AGORA2 Streptococcus agalactiae GB00115: Ubiquinone and other terpenoid-quinone biosynthesis
Organism: Streptococcus agalactiae GB00115
20 reactions and 2 genes.

reaction | equation | compartment | EC | gene rule | PMID
Chorismate pyruvate lyase | chorismate => 4-hydroxybenzoate + Pyruvate | cytosol | 4.1.3.40 | - | -
Hydroxybenzoate octaprenyltransferase | 4-hydroxybenzoate + all-trans-Octaprenyl diphosphate => 3-Octaprenyl-4-hydroxybenzoate + Diphosphate | cytosol | 2.5.1.39 | - | -
Octaprenyl-hydroxybenzoate decarboxylase | 3-Octaprenyl-4-hydroxybenzoate + H+ => 2-Octaprenylphenol + CO2 | cytosol | 4.1.1.- | - | -
2-Octaprenylphenol hydroxylase (anaerobic) | 2-Octaprenylphenol + 2 ATP + 3 H2O + NAD+ => 2-Octaprenyl-6-hydroxyphenol + 2 ADP + 3 H+ + NADH + 2 phosphate | cytosol | - | - | -
2-octaprenyl-6-hydroxyphenol methylase | 2-Octaprenyl-6-hydroxyphenol + S-Adenosyl-L-methionine => 2-Octaprenyl-6-methoxyphenol + S-Adenosyl-L-homocysteine + H+ | cytosol | 2.1.1.222, 2.1.1.64 | - | -
2-octaprenyl-6-methoxyphenol hydroxylase (anaerobic) | 2-Octaprenyl-6-methoxyphenol + 2 ATP + 3 H2O + NAD+ => 2-Octaprenyl-6-methoxy-1,4-benzoquinol + 2 ADP + 3 H+ + NADH + 2 phosphate | cytosol | 1.14.13.- | - | -
2-Octaprenyl-6-methoxy-benzoquinol methylase | 2-Octaprenyl-6-methoxy-1,4-benzoquinol + S-Adenosyl-L-methionine => 2-Octaprenyl-3-methyl-6-methoxy- 1,4-benzoquinol + S-Adenosyl-L-homocysteine + H+ | cytosol | 2.1.1.201 | - | -
2-Octaprenyl-3-methyl-6-methoxy-1,4-benzoquinol hydroxylase (anaerobic) | 2-Octaprenyl-3-methyl-6-methoxy- 1,4-benzoquinol + 2 ATP + 3 H2O + NAD+ => 2-Octaprenyl-3-methyl-5-hydroxy-6-methoxy-1,4-benzoquinol + 2 ADP + 3 H+ + NADH + 2 phosphate | cytosol | 1.14.13.- | - | -
3-Dimethylubiquinonol 3-methyltransferase | 2-Octaprenyl-3-methyl-5-hydroxy-6-methoxy-1,4-benzoquinol + S-Adenosyl-L-methionine => S-Adenosyl-L-homocysteine + H+ + Ubiquinol-8 | cytosol | 2.1.1.64 | - | -
S-adenosylmethione:2-demthylmenaquinone methyltransferase (menaquinone 7), reversed | S-Adenosyl-L-homocysteine + H+ + Menaquinone 7 => 2-Demethylmenaquinone 7 + S-Adenosyl-L-methionine | cytosol | 2.1.1.163 | - | -
1,4-dihydroxy-2-naphthoate polyprenyltransferase | 2-Demethylmenaquinone 7 + CO2 + NADH + Diphosphate => 1,4-Dihydroxy-2-naphthoate + all-trans-Heptaprenyl diphosphate + NAD+ | cytosol | 2.5.1.74 | - | -
1,4-dihydroxy-2-naphthoate octaprenyltransferase (EC 2.5.1.74) | 1,4-Dihydroxy-2-naphthoate + Phytyl diphosphate <=> CO2 + Demethylphylloquinone + H+ + Diphosphate | cytosol | 2.5.1.74 | QOR44_RS08485 | -
1,4-dihydroxy-2-naphthoate octaprenyltransferase | 1,4-Dihydroxy-2-naphthoate + all-trans-Octaprenyl diphosphate => 2-Demethylmenaquinone 8 + CO2 + H+ + Diphosphate | cytosol | - | 1154903.3.1047.peg | -
S-adenosylmethione:2-demthylmenaquinone methyltransferase (menaquinone 8) | 2-Demethylmenaquinone 8 + S-Adenosyl-L-methionine => S-Adenosyl-L-homocysteine + H+ + Menaquinone 8 | cytosol | - | - | -
1,4-dihydroxy-2-naphthoate octaprenyltransferase | 1,4-Dihydroxy-2-naphthoate + H+ + all-trans-Octaprenyl diphosphate => 2-Demethylmenaquinol 8 + CO2 + Diphosphate | cytosol | 2.5.1.74 | QOR44_RS08485 | -
2 succinyl 6 hydroxy 2 4 cyclohexadiene 1 carboxylate synthase | 2-Oxoglutarate + H+ + Isochorismate <=> 2-Succinyl-6-hydroxy-2,4-cyclohexadiene-1-carboxylate + CO2 + Pyruvate | cytosol | 4.2.99.20, 2.2.1.9 | - | -
O-succinylbenzoate-CoA synthase | 2-Succinyl-6-hydroxy-2,4-cyclohexadiene-1-carboxylate => H2O + o-Succinylbenzoate | cytosol | 4.2.1.- | - | -
o-succinylbenzoate-CoA ligase | ATP + CoA + o-Succinylbenzoate => AMP + Diphosphate + O-Succinylbenzoyl-CoA | cytosol | 6.2.1.26 | - | -
naphthoate synthase | O-Succinylbenzoyl-CoA => CoA + 1,4-Dihydroxy-2-naphthoate | cytosol | 4.1.3.36 | - | -
isochorismate synthase | chorismate <=> Isochorismate | cytosol | 5.4.99.6 | - | -